Organism: Brachyspira pilosicoli B2904
Category: Metabolite Pathway / Metabolic
Propagated by homology from SMP0001919

Description
E. coli lipid A is synthesized on the cytoplasmic surface of the inner membrane. The pathway can start from the fructose 6-phosphate that is either produced in the glycolysis and pyruvate dehydrogenase or be obtained from the interaction with D-fructose interacting with a mannose PTS permease. Fructose 6-phosphate interacts with L-glutamine through a D-fructose-6-phosphate aminotransferase resulting into a L-glutamic acid and a glucosamine 6-phosphate. The latter compound is isomerized through a phosphoglucosamine mutase resulting a glucosamine 1-phosphate. This compound is acetylated, interacting with acetyl-CoA through a bifunctional protein glmU resulting in a Coenzyme A, hydrogen ion and N-acetyl-glucosamine 1-phosphate. This compound interact with UTP and hydrogen ion through the bifunctional protein glmU resulting in a pyrophosphate and a UDP-N-acetylglucosamine. This compound interacts with (3R)-3-hydroxymyristoyl-[acp] through an UDP-N-acetylglucosamine acyltransferase resulting in a holo-[acp] and a UDP-3-O[(3R)-3-hydroxymyristoyl]-N-acetyl-alpha-D-glucosamine. This compound interacts with water through UDP-3-O-acyl-N-acetylglucosamine deacetylase resulting in an acetic acid and UDP-3-O-(3-hydroxymyristoyl)-α-D-glucosamine. The latter compound interacts with (3R)-3-hydroxymyristoyl-[acp] through UDP-3-O-(R-3-hydroxymyristoyl)-glucosamine N-acyltransferase releasing a hydrogen ion, a holo-acp and UDP-2-N,3-O-bis[(3R)-3-hydroxytetradecanoyl]-α-D-glucosamine. The latter compound is hydrolase by interacting with water and a UDP-2,3-diacylglucosamine hydrolase resulting in UMP, hydrogen ion and 2,3-bis[(3R)-3-hydroxymyristoyl]-α-D-glucosaminyl 1-phosphate. This last compound then interacts with a UDP-2-N,3-O-bis[(3R)-3-hydroxytetradecanoyl]-α-D-glucosamine through a lipid A disaccharide synthase resulting in a release of UDP, hydrogen ion and a lipid A disaccharide. The lipid A disaccharide is phosphorylated by an ATP mediated tetraacyldisaccharide 4'-kinase resulting in the release of hydrogen ion and lipid IVA. A D-ribulose 5-phosphate is isomerized with D-arabinose 5-phosphate isomerase 2 to result in a D-arabinose 5-phosphate. This compounds interacts with water and phosphoenolpyruvic acid through a 3-deoxy-D-manno-octulosonate 8-phosphate synthase resulting in the release of phosphate and 3-deoxy-D-manno-octulosonate 8-phosphate. This compound interacts with water through a 3-deoxy-D-manno-octulosonate 8-phosphate phosphatase thus releasing a phosphate and a 3-deoxy-D-manno-octulosonate. The latter compound interacts with CTP through a 3-deoxy-D-manno-octulosonate cytidylyltransferase resulting in a pyrophosphate and CMP-3-deoxy-α-D-manno-octulosonate. CMP-3-deoxy-α-D-manno-octulosonate and lipid IVA interact with each other through a KDO transferase resulting in CMP, hydrogen ion and alpha-Kdo-(2-->6)-lipid IVA. The latter compound reacts with CMP-3-deoxy-α-D-manno-octulosonate through a KDO transferase resulting in a CMP, hydrogen ion, and a a-Kdo-(2->4)-a-Kdo-(2->6)-lipid IVA. The latter compound can either react with a palmitoleoyl-acp through a palmitoleoyl acyltransferase resulting in the release of a holo-acyl carriere protein and a Kdo2-palmitoleoyl-lipid IVa which in turn reacts with a myristoyl-acp through a myristoyl-acp dependent acyltransferase resulting in a release of a holo-acp and a Kdo2-lipid A, cold adapted, or it can interact with a dodecanoyl-[acp] lauroyl acyltransferase resulting in a holo-[acp] and a (KDO)2-(lauroyl)-lipid IVA. The latter compound reacts with a myristoyl-[acp] through a myristoyl-acyl carrier protein (ACP)-dependent acyltransferase resulting in a holo-[acp], (KDO)2-lipid A. The latter compound reacts with ADP-L-glycero-beta-D-manno-heptose through ADP-heptose:LPS heptosyltransferase I resulting hydrogen ion, ADP, heptosyl-KDO2-lipid A. The latter compound interacts with ADP-L-glycero-beta-D-manno-heptose through ADP-heptose:LPS heptosyltransferase II resulting in ADP, hydrogen ion and (heptosyl)2-Kdo2-lipid A. The latter compound UDP-glucose interacts with (heptosyl)2-Kdo2-lipid A resulting in UDP, hydrogen ion and glucosyl-(heptosyl)2-Kdo2-lipid A. Glucosyl-(heptosyl)2-Kdo2-lipid A (Escherichia coli) is phosphorylated through an ATP-mediated lipopolysaccharide core heptose (I) kinase resulting in ADP, hydrogen ion and glucosyl-(heptosyl)2-Kdo2-lipid A-phosphate. The latter compound interacts with ADP-L-glycero-beta-D-manno-heptose through a lipopolysaccharide core heptosyl transferase III resulting in ADP, hydrogen ion, and glucosyl-(heptosyl)3-Kdo2-lipid A-phosphate. The latter compound is phosphorylated through an ATP-driven lipopolysaccharide core heptose (II) kinase resulting in ADP, hydrogen ion and glucosyl-(heptosyl)3-Kdo2-lipid A-bisphosphate. The latter compound interacts with UDP-alpha-D-galactose through a UDP-D-galactose:(glucosyl)lipopolysaccharide-1,6-D-galactosyltransferase resulting in a UDP, a hydrogen ion and a galactosyl-glucosyl-(heptosyl)3-Kdo2-lipid A-bisphosphate. The latter compound interacts with UDP-glucose through a (glucosyl)LPS α-1,3-glucosyltransferase resulting in a hydrogen ion, a UDP and galactosyl-(glucosyl)2-(heptosyl)3-Kdo2-lipid A-bisphosphate. This compound then interacts with UDP-glucose through a UDP-glucose:(glucosyl)LPS α-1,2-glucosyltransferase resulting in UDP, a hydrogen ion and galactosyl-(glucosyl)3-(heptosyl)3-Kdo2-lipid A-bisphosphate. This compound then interacts with ADP-L-glycero-beta-D-manno-heptose through a lipopolysaccharide core biosynthesis; heptosyl transferase IV; probably hexose transferase resulting in a Lipid A-core. A lipid A-core is then exported into the periplasmic space by a lipopolysaccharide ABC transporter. The lipid A-core is then flipped to the outer surface of the inner membrane by the ATP-binding cassette (ABC) transporter, MsbA. An additional integral membrane protein, YhjD, has recently been implicated in LPS export across the IM. The smallest LPS derivative that supports viability in E. coli is lipid IVA. However, it requires mutations in either MsbA or YhjD, to suppress the normally lethal consequence of an incomplete lipid A . Recent studies with deletion mutants implicate the periplasmic protein LptA, the cytosolic protein LptB, and the IM proteins LptC, LptF, and LptG in the subsequent transport of nascent LPS to the outer membrane (OM), where the LptD/LptE complex flips LPS to the outer surface.

Pathway: Lipopolysaccharide Biosynthesis II (SMP0656116)